Generated by homology with MetaCyc database (JunGeng/Microbiota-D3): lipid IVA biosynthesis
Organism: Odoribacter splanchnicus DSM 20712
5 reactions and 5 genes.

- HMA + UDP-N-acetyl-alpha-D-glucosamine → Acyl carrier protein + UDP-3-O-[(3R)-3-hydroxymyristoyl]-N-acetyl-alpha-D-glucosamine in the system. UDP-N-acetylglucosamine acyltransferase (EC 2.3.1.129), encoded by lpxA or lpxA.
- UDP-3-O-[(3R)-3-hydroxymyristoyl]-N-acetyl-alpha-D-glucosamine + H2O → acetate + UDP-3-O-(3-hydroxymyristoyl)-alpha-D-glucosamine in the system. UDP-3-O-acyl-N-acetylglucosamine deacetylase (EC 3.5.1.108), encoded by CKW01_RS09630.
- HMA + UDP-3-O-(3-hydroxymyristoyl)-alpha-D-glucosamine → Acyl carrier protein + UDP-2-N,3-O-bis[(3R)-3-hydroxytetradecanoyl]-alpha-D-glucosamine + H+ in the system. UDP-3-O-(3-hydroxymyristoyl)glucosamine N-acyltransferase (EC 2.3.1.191), encoded by lpxD.
- lipid X + UDP-2-N,3-O-bis[(3R)-3-hydroxytetradecanoyl]-alpha-D-glucosamine → lipid A disaccharide (E. coli) + H+ + UDP in the system. lipid A disaccharide synthase (EC 2.4.1.182), encoded by lpxB.
- ATP + lipid A disaccharide (E. coli) → ADP + lipid IVA + H+ in the system. tetraacyldisaccharide 4'-kinase (EC 2.7.1.130), encoded by lpxK.

Genes: lpxA, lpxD, CKW01_RS09630, lpxK, lpxB